Pathway: Biosynthesis of secondary metabolites - Blautia luti (part 1 of 2)
KEGG pathway blui01110
Organism: Blautia luti (Prokaryotes > Bacteria > Clostridia > Blautia)
The steps and any description are KEGG's general ones. This genome's genes are matched to them by orthology.
Only part of this genome's gene assignments is listed here.
Class: Pathway map

Valine/isoleucine biosynthesis, pyruvate => valine / 2-oxobutanoate => isoleucine (module M00019, complete in this genome)
Step 1: Pyruvate <=> (S)-2-Acetolactate. (S)-2-Acetolactate + CO2 <=> 2 Pyruvate (R00226, EC 2.2.1.6). Catalysed by acetolactate synthase I/II/III large subunit: ilvB_1 (Blut17040_20520), ilvB_2 (Blut17040_26530), ilvB_3 (Blut17040_32480); acetolactate synthase I/III small subunit: ilvN_1 (Blut17040_11280), ilvN_2 (Blut17040_26540).
Step 2: (S)-2-Acetolactate <=> 3-Hydroxy-3-methyl-2-oxobutanoic acid (R05071, EC 1.1.1.86). Catalysed by ketol-acid reductoisomerase: ilvC (Blut17040_11290).
Step 3: 3-Hydroxy-3-methyl-2-oxobutanoic acid <=> (R)-2,3-Dihydroxy-3-methylbutanoate. (R)-2,3-Dihydroxy-3-methylbutanoate + NADP+ <=> 3-Hydroxy-3-methyl-2-oxobutanoic acid + NADPH + H+ (R04440, EC 1.1.1.86). Catalysed by ketol-acid reductoisomerase: ilvC.
  Alternative to steps 2-3: (S)-2-Acetolactate => (R)-2,3-Dihydroxy-3-methylbutanoate. (R)-2,3-Dihydroxy-3-methylbutanoate + NADP+ <=> (S)-2-Acetolactate + NADPH + H+ (R04439, EC 1.1.1.86). Catalysed by ketol-acid reductoisomerase: ilvC.
Step 4: (R)-2,3-Dihydroxy-3-methylbutanoate <=> 3-Methyl-2-oxobutanoic acid. (R)-2,3-Dihydroxy-3-methylbutanoate <=> 3-Methyl-2-oxobutanoic acid + H2O (R04441, EC 4.2.1.9). Catalysed by dihydroxy-acid dehydratase: ilvD (Blut17040_20530).
Step 5: 3-Methyl-2-oxobutanoic acid <=> L-Valine. L-Valine + 2-Oxoglutarate <=> 3-Methyl-2-oxobutanoic acid + L-Glutamate (R01214, EC 2.6.1.42). Catalysed by branched-chain amino acid aminotransferase: Blut17040_07190.
Step 6: New starting compound: 2-Oxobutanoate <=> (S)-2-Aceto-2-hydroxybutanoate. Pyruvate + 2-Oxobutanoate <=> (S)-2-Aceto-2-hydroxybutanoate + CO2 (R08648, EC 2.2.1.6). Catalysed by acetolactate synthase I/II/III large subunit: ilvB_1, ilvB_2, ilvB_3; acetolactate synthase I/III small subunit: ilvN_1, ilvN_2.
Step 7: (S)-2-Aceto-2-hydroxybutanoate <=> (R)-3-Hydroxy-3-methyl-2-oxopentanoate (R05069, EC 1.1.1.86). Catalysed by ketol-acid reductoisomerase: ilvC.
Step 8: (R)-3-Hydroxy-3-methyl-2-oxopentanoate <=> (R)-2,3-Dihydroxy-3-methylpentanoate. (R)-2,3-Dihydroxy-3-methylpentanoate + NADP+ <=> (R)-3-Hydroxy-3-methyl-2-oxopentanoate + NADPH + H+ (R05068, EC 1.1.1.86). Catalysed by ketol-acid reductoisomerase: ilvC.
Step 9: (R)-2,3-Dihydroxy-3-methylpentanoate <=> (S)-3-Methyl-2-oxopentanoic acid. (R)-2,3-Dihydroxy-3-methylpentanoate <=> (S)-3-Methyl-2-oxopentanoic acid + H2O (R05070, EC 4.2.1.9). Catalysed by dihydroxy-acid dehydratase: ilvD.
Step 10: (S)-3-Methyl-2-oxopentanoic acid <=> L-Isoleucine. L-Isoleucine + 2-Oxoglutarate <=> (S)-3-Methyl-2-oxopentanoic acid + L-Glutamate (R02199, EC 2.6.1.42). Catalysed by branched-chain amino acid aminotransferase: Blut17040_07190.

Lysine biosynthesis, DAP aminotransferase pathway, aspartate => lysine (module M00527, complete in this genome)
Step 1: L-Aspartate <=> 4-Phospho-L-aspartate. ATP + L-Aspartate <=> ADP + 4-Phospho-L-aspartate (R00480, EC 2.7.2.4). Catalysed by aspartate kinase: Blut17040_08460, Blut17040_28770.
Step 2: 4-Phospho-L-aspartate <=> L-Aspartate 4-semialdehyde. L-Aspartate 4-semialdehyde + Orthophosphate + NADP+ <=> 4-Phospho-L-aspartate + NADPH + H+ (R02291, EC 1.2.1.11). Catalysed by aspartate-semialdehyde dehydrogenase: asd (Blut17040_10030).
Step 3: L-Aspartate 4-semialdehyde <=> (2S,4S)-4-Hydroxy-2,3,4,5-tetrahydrodipicolinate. L-Aspartate 4-semialdehyde + Pyruvate <=> (2S,4S)-4-Hydroxy-2,3,4,5-tetrahydrodipicolinate + H2O (R10147, EC 4.3.3.7). Catalysed by 4-hydroxy-tetrahydrodipicolinate synthase: dapA (Blut17040_28910).
Step 4: (2S,4S)-4-Hydroxy-2,3,4,5-tetrahydrodipicolinate <=> 2,3,4,5-Tetrahydrodipicolinate. 2,3,4,5-Tetrahydrodipicolinate + NAD+ + H2O <=> (2S,4S)-4-Hydroxy-2,3,4,5-tetrahydrodipicolinate + NADH + H+ (R04198, EC 1.17.1.8). Catalysed by 4-hydroxy-tetrahydrodipicolinate reductase: dapB (Blut17040_28900). Alternatively: 2,3,4,5-Tetrahydrodipicolinate + NADP+ + H2O <=> (2S,4S)-4-Hydroxy-2,3,4,5-tetrahydrodipicolinate + NADPH + H+ (R04199, EC 1.17.1.8). Catalysed by 4-hydroxy-tetrahydrodipicolinate reductase: dapB.
Step 5: 2,3,4,5-Tetrahydrodipicolinate <=> LL-2,6-Diaminoheptanedioate. LL-2,6-Diaminoheptanedioate + 2-Oxoglutarate <=> 2,3,4,5-Tetrahydrodipicolinate + L-Glutamate + H2O (R07613, EC 2.6.1.83). Catalysed by LL-diaminopimelate aminotransferase: Blut17040_10930.
Step 6: LL-2,6-Diaminoheptanedioate <=> meso-2,6-Diaminoheptanedioate (R02735, EC 5.1.1.7). Catalysed by diaminopimelate epimerase: dapF_1 (Blut17040_27960), dapF_2 (Blut17040_28810).
Step 7: meso-2,6-Diaminoheptanedioate <=> L-Lysine. meso-2,6-Diaminoheptanedioate <=> L-Lysine + CO2 (R00451, EC 4.1.1.20). Catalysed by diaminopimelate decarboxylase: Blut17040_11710.

Tryptophan biosynthesis, chorismate => tryptophan (module M00023, complete in this genome)
Step 1: Chorismate <=> Anthranilate. Chorismate + Ammonia <=> Anthranilate + Pyruvate + H2O (R00985, EC 4.1.3.27). Catalysed by anthranilate synthase component I: trpE (Blut17040_24990); anthranilate synthase component II: Blut17040_24980. Alternatively: Chorismate + L-Glutamine <=> Anthranilate + Pyruvate + L-Glutamate (R00986, EC 4.1.3.27). Catalysed by anthranilate synthase component I: trpE; anthranilate synthase component II: Blut17040_24980.
Step 2: Anthranilate <=> N-(5-Phospho-D-ribosyl)anthranilate. N-(5-Phospho-D-ribosyl)anthranilate + Diphosphate <=> Anthranilate + 5-Phospho-alpha-D-ribose 1-diphosphate (R01073, EC 2.4.2.18). Catalysed by anthranilate phosphoribosyltransferase: trpD (Blut17040_24970).
Step 3: N-(5-Phospho-D-ribosyl)anthranilate <=> 1-(2-Carboxyphenylamino)-1-deoxy-D-ribulose 5-phosphate (R03509, EC 5.3.1.24). Catalysed by phosphoribosylanthranilate isomerase: Blut17040_24950.
Step 4: 1-(2-Carboxyphenylamino)-1-deoxy-D-ribulose 5-phosphate <=> Indoleglycerol phosphate. 1-(2-Carboxyphenylamino)-1-deoxy-D-ribulose 5-phosphate <=> Indoleglycerol phosphate + CO2 + H2O (R03508, EC 4.1.1.48). Catalysed by indole-3-glycerol phosphate synthase: trpC (Blut17040_24960).
Step 5: Indoleglycerol phosphate <=> L-Tryptophan. L-Serine + Indoleglycerol phosphate <=> L-Tryptophan + D-Glyceraldehyde 3-phosphate + H2O (R02722, EC 4.2.1.20). Catalysed by tryptophan synthase alpha chain: trpA (Blut17040_24930); tryptophan synthase beta chain: trpB (Blut17040_24940).

Threonine biosynthesis, aspartate => homoserine => threonine (module M00018, complete in this genome)
Step 1: L-Aspartate <=> 4-Phospho-L-aspartate. Reaction R00480 (Blut17040_08460, Blut17040_28770), as in step 1 of module M00527.
Step 2: 4-Phospho-L-aspartate <=> L-Aspartate 4-semialdehyde. Reaction R02291 (asd), as in step 2 of module M00527.
Step 3: L-Aspartate 4-semialdehyde <=> L-Homoserine. L-Homoserine + NAD+ <=> L-Aspartate 4-semialdehyde + NADH + H+ (R01773, EC 1.1.1.3). Catalysed by homoserine dehydrogenase: Blut17040_23230, Blut17040_28780. Alternatively: L-Homoserine + NADP+ <=> L-Aspartate 4-semialdehyde + NADPH + H+ (R01775, EC 1.1.1.3). Catalysed by homoserine dehydrogenase: Blut17040_23230, Blut17040_28780.
Step 4: L-Homoserine <=> O-Phospho-L-homoserine. ATP + L-Homoserine <=> ADP + O-Phospho-L-homoserine (R01771, EC 2.7.1.39). Catalysed by phosphoserine / homoserine phosphotransferase: thrH (Blut17040_31040).
Step 5: O-Phospho-L-homoserine <=> L-Threonine. O-Phospho-L-homoserine + H2O <=> L-Threonine + Orthophosphate (R01466, EC 4.2.3.1). Catalysed by threonine synthase: thrC (Blut17040_19500).

Leucine biosynthesis, 2-oxoisovalerate => 2-oxoisocaproate (module M00432, complete in this genome)
Step 1: 3-Methyl-2-oxobutanoic acid + Acetyl-CoA <=> alpha-Isopropylmalate. alpha-Isopropylmalate + CoA <=> Acetyl-CoA + 3-Methyl-2-oxobutanoic acid + H2O (R01213, EC 2.3.3.13). Catalysed by 2-isopropylmalate synthase: Blut17040_19560.
Step 2: alpha-Isopropylmalate <=> (2R,3S)-3-Isopropylmalate. alpha-Isopropylmalate <=> 2-Isopropylmaleate + H2O (R03968, EC 4.2.1.33). Catalysed by 3-isopropylmalate/(R)-2-methylmalate dehydratase large subunit: Blut17040_33250, leuC (Blut17040_33270); 3-isopropylmalate/(R)-2-methylmalate dehydratase small subunit: Blut17040_33260, Blut17040_33280. Then: (2R,3S)-3-Isopropylmalate <=> 2-Isopropylmaleate + H2O (R04001, EC 4.2.1.33). Catalysed by 3-isopropylmalate/(R)-2-methylmalate dehydratase large subunit: Blut17040_33250, leuC; 3-isopropylmalate/(R)-2-methylmalate dehydratase small subunit: Blut17040_33260, Blut17040_33280.
Step 3: (2R,3S)-3-Isopropylmalate => 4-Methyl-2-oxopentanoate. (2R,3S)-3-Isopropylmalate + NAD+ <=> (2S)-2-Isopropyl-3-oxosuccinate + NADH + H+ (R04426, EC 1.1.1.85). Catalysed by 3-isopropylmalate dehydrogenase: leuB (Blut17040_20540). Then: 4-Methyl-2-oxopentanoate + CO2 <=> (2S)-2-Isopropyl-3-oxosuccinate (R01652). Non-enzymatic.

dTDP-L-Rha biosynthesis, Glc-1P => dTDP-L-Rha (module M00793, complete in this genome)
Step 1: D-Glucose 1-phosphate <=> dTDP-glucose. dTTP + D-Glucose 1-phosphate <=> Diphosphate + dTDP-glucose (R02328, EC 2.7.7.24). Catalysed by glucose-1-phosphate thymidylyltransferase: rfbA (Blut17040_09760).
Step 2: dTDP-glucose <=> dTDP-4-oxo-6-deoxy-D-glucose. dTDP-glucose <=> dTDP-4-oxo-6-deoxy-D-glucose + H2O (R06513, EC 4.2.1.46). Catalysed by dTDP-glucose 4,6-dehydratase: rfbB (Blut17040_09750).
Step 3: dTDP-4-oxo-6-deoxy-D-glucose <=> dTDP-4-dehydro-beta-L-rhamnose (R06514, EC 5.1.3.13). Catalysed by dTDP-4-dehydrorhamnose 3,5-epimerase: rfbC (Blut17040_04250), Blut17040_13900.
Step 4: dTDP-4-dehydro-beta-L-rhamnose <=> dTDP-L-rhamnose. dTDP-L-rhamnose + NADP+ <=> dTDP-4-dehydro-beta-L-rhamnose + NADPH + H+ (R02777, EC 1.1.1.133). Catalysed by dTDP-4-dehydrorhamnose reductase: rfbD (Blut17040_09740).

Cysteine biosynthesis, serine => cysteine (module M00021, complete in this genome)
Step 1: L-Serine <=> O-Acetyl-L-serine. L-Serine + Acetyl-CoA <=> O-Acetyl-L-serine + CoA (R00586, EC 2.3.1.30). Catalysed by serine O-acetyltransferase: Blut17040_07050.
Step 2: O-Acetyl-L-serine + Hydrogen sulfide <=> L-Cysteine. O-Acetyl-L-serine + Hydrogen sulfide <=> L-Cysteine + Acetate (R00897, EC 2.5.1.47). Catalysed by cysteine synthase: cysK (Blut17040_28040).

Riboflavin biosynthesis, plants and bacteria, GTP => riboflavin/FMN/FAD (module M00125, partly present)
Step 1: GTP <=> 2,5-Diamino-6-(5-phospho-D-ribosylamino)pyrimidin-4(3H)-one. GTP + 4 H2O <=> Formate + 2,5-Diamino-6-(5-phospho-D-ribosylamino)pyrimidin-4(3H)-one + 2 Orthophosphate (R00425, EC 3.5.4.25). Catalysed by 3,4-dihydroxy 2-butanone 4-phosphate synthase / GTP cyclohydrolase II: Blut17040_22980.
Step 2: 2,5-Diamino-6-(5-phospho-D-ribosylamino)pyrimidin-4(3H)-one <=> 5-Amino-6-(5'-phosphoribosylamino)uracil. 2,5-Diamino-6-(5-phospho-D-ribosylamino)pyrimidin-4(3H)-one + H2O <=> 5-Amino-6-(5'-phosphoribosylamino)uracil + Ammonia (R03459, EC 3.5.4.26). Catalysed by diaminohydroxyphosphoribosylaminopyrimidine deaminase / 5-amino-6-(5-phosphoribosylamino)uracil reductase: ribD (Blut17040_23000).
Step 3: 5-Amino-6-(5'-phosphoribosylamino)uracil <=> 5-Amino-6-(5'-phospho-D-ribitylamino)uracil. 5-Amino-6-(5'-phospho-D-ribitylamino)uracil + NADP+ <=> 5-Amino-6-(5'-phosphoribosylamino)uracil + NADPH + H+ (R03458, EC 1.1.1.193). Catalysed by diaminohydroxyphosphoribosylaminopyrimidine deaminase / 5-amino-6-(5-phosphoribosylamino)uracil reductase: ribD.
Step 4: 5-Amino-6-(5'-phospho-D-ribitylamino)uracil <=> 5-Amino-6-(1-D-ribitylamino)uracil. Reaction R07280.
Step 5: New starting compound: D-Ribulose 5-phosphate <=> L-3,4-Dihydroxybutan-2-one 4-phosphate. D-Ribulose 5-phosphate <=> L-3,4-Dihydroxybutan-2-one 4-phosphate + Formate (R07281, EC 4.1.99.12). Catalysed by 3,4-dihydroxy 2-butanone 4-phosphate synthase / GTP cyclohydrolase II: Blut17040_22980.
Step 6: 5-Amino-6-(1-D-ribitylamino)uracil + L-3,4-Dihydroxybutan-2-one 4-phosphate <=> 6,7-Dimethyl-8-(D-ribityl)lumazine. 5-Amino-6-(1-D-ribitylamino)uracil + L-3,4-Dihydroxybutan-2-one 4-phosphate <=> 6,7-Dimethyl-8-(D-ribityl)lumazine + 2 H2O + Orthophosphate (R04457, EC 2.5.1.78). Catalysed by 6,7-dimethyl-8-ribityllumazine synthase: ribE (Blut17040_22970).
Step 7: 6,7-Dimethyl-8-(D-ribityl)lumazine <=> Riboflavin. 2 6,7-Dimethyl-8-(D-ribityl)lumazine <=> Riboflavin + 5-Amino-6-(1-D-ribitylamino)uracil (R00066, EC 2.5.1.9). Catalysed by riboflavin synthase: Blut17040_22990.
Step 8: Riboflavin <=> FMN. ATP + Riboflavin <=> ADP + FMN (R00549, EC 2.7.1.26). Catalysed by riboflavin kinase / FMN adenylyltransferase: ribF (Blut17040_09400).
Step 9: FMN <=> FAD. ATP + FMN <=> Diphosphate + FAD (R00161, EC 2.7.7.2). Catalysed by riboflavin kinase / FMN adenylyltransferase: ribF.

Histidine biosynthesis, PRPP => histidine (module M00026, partly present)
Step 1: 5-Phospho-alpha-D-ribose 1-diphosphate <=> 1-(5-Phospho-D-ribosyl)-ATP. 1-(5-Phospho-D-ribosyl)-ATP + Diphosphate <=> ATP + 5-Phospho-alpha-D-ribose 1-diphosphate (R01071, EC 2.4.2.17). Catalysed by ATP phosphoribosyltransferase: hisG (Blut17040_13590).
Step 2: 1-(5-Phospho-D-ribosyl)-ATP <=> Phosphoribosyl-AMP. Reaction R04035.
Step 3: Phosphoribosyl-AMP <=> 5-(5-Phospho-D-ribosylaminoformimino)-1-(5-phosphoribosyl)-imidazole-4-carboxamide. Reaction R04037.
Step 4: 5-(5-Phospho-D-ribosylaminoformimino)-1-(5-phosphoribosyl)-imidazole-4-carboxamide <=> N-(5'-Phospho-D-1'-ribulosylformimino)-5-amino-1-(5''-phospho-D-ribosyl)-4-imidazolecarboxamide (R04640, EC 5.3.1.16). Catalysed by phosphoribosylformimino-5-aminoimidazole carboxamide ribotide isomerase: hisA (Blut17040_28870).
Step 5: N-(5'-Phospho-D-1'-ribulosylformimino)-5-amino-1-(5''-phospho-D-ribosyl)-4-imidazolecarboxamide <=> D-erythro-1-(Imidazol-4-yl)glycerol 3-phosphate. N-(5'-Phospho-D-1'-ribulosylformimino)-5-amino-1-(5''-phospho-D-ribosyl)-4-imidazolecarboxamide + L-Glutamine <=> D-erythro-1-(Imidazol-4-yl)glycerol 3-phosphate + 1-(5'-Phosphoribosyl)-5-amino-4-imidazolecarboxamide + L-Glutamate (R04558, EC 4.3.2.10). Catalysed by imidazole glycerol-phosphate synthase subunit HisF: Blut17040_13620, hisF (Blut17040_20600); imidazole glycerol-phosphate synthase subunit HisH: hisH (Blut17040_20610).
Step 6: D-erythro-1-(Imidazol-4-yl)glycerol 3-phosphate <=> 3-(Imidazol-4-yl)-2-oxopropyl phosphate. D-erythro-1-(Imidazol-4-yl)glycerol 3-phosphate <=> 3-(Imidazol-4-yl)-2-oxopropyl phosphate + H2O (R03457, EC 4.2.1.19). Catalysed by imidazoleglycerol-phosphate dehydratase: hisB (Blut17040_13610).
Step 7: 3-(Imidazol-4-yl)-2-oxopropyl phosphate <=> L-Histidinol phosphate. L-Histidinol phosphate + 2-Oxoglutarate <=> 3-(Imidazol-4-yl)-2-oxopropyl phosphate + L-Glutamate (R03243, EC 2.6.1.9). Catalysed by histidinol-phosphate aminotransferase: hisC (Blut17040_28260).
Step 8: L-Histidinol phosphate <=> L-Histidinol. L-Histidinol phosphate + H2O <=> L-Histidinol + Orthophosphate (R03013, EC 3.1.3.15). Catalysed by histidinol-phosphatase (PHP family): Blut17040_23440.
Step 9: L-Histidinol <=> L-Histidinal. L-Histidinol + NAD+ <=> L-Histidinal + NADH + H+ (R03012, EC 1.1.1.23). Catalysed by histidinol dehydrogenase: hisD (Blut17040_13600).
Step 10: L-Histidinal <=> L-Histidine. L-Histidinal + H2O + NAD+ <=> L-Histidine + NADH + H+ (R01163, EC 1.1.1.23). Catalysed by histidinol dehydrogenase: hisD.

C5 isoprenoid biosynthesis, non-mevalonate pathway (module M00096, partly present)
Step 1: D-Glyceraldehyde 3-phosphate + Pyruvate <=> 1-Deoxy-D-xylulose 5-phosphate. Pyruvate + D-Glyceraldehyde 3-phosphate <=> 1-Deoxy-D-xylulose 5-phosphate + CO2 (R05636, EC 2.2.1.7). Catalysed by 1-deoxy-D-xylulose-5-phosphate synthase: dxs (Blut17040_23640).
Step 2: 1-Deoxy-D-xylulose 5-phosphate <=> 2-C-Methyl-D-erythritol 4-phosphate. 2-C-Methyl-D-erythritol 4-phosphate + NADP+ <=> 1-Deoxy-D-xylulose 5-phosphate + NADPH + H+ (R05688, EC 1.1.1.267). Catalysed by 1-deoxy-D-xylulose-5-phosphate reductoisomerase: Blut17040_09110.
Step 3: 2-C-Methyl-D-erythritol 4-phosphate <=> 4-(Cytidine 5'-diphospho)-2-C-methyl-D-erythritol. 2-C-Methyl-D-erythritol 4-phosphate + CTP <=> 4-(Cytidine 5'-diphospho)-2-C-methyl-D-erythritol + Diphosphate (R05633, EC 2.7.7.60). Catalysed by 2-C-methyl-D-erythritol 4-phosphate cytidylyltransferase: ispD (Blut17040_05960).
Step 4: 4-(Cytidine 5'-diphospho)-2-C-methyl-D-erythritol <=> 2-Phospho-4-(cytidine 5'-diphospho)-2-C-methyl-D-erythritol. 4-(Cytidine 5'-diphospho)-2-C-methyl-D-erythritol + ATP <=> 2-Phospho-4-(cytidine 5'-diphospho)-2-C-methyl-D-erythritol + ADP (R05634, EC 2.7.1.148). Catalysed by 4-diphosphocytidyl-2-C-methyl-D-erythritol kinase: ispE (Blut17040_01360).
Step 5: 2-Phospho-4-(cytidine 5'-diphospho)-2-C-methyl-D-erythritol <=> 2-C-Methyl-D-erythritol 2,4-cyclodiphosphate. 2-Phospho-4-(cytidine 5'-diphospho)-2-C-methyl-D-erythritol <=> 2-C-Methyl-D-erythritol 2,4-cyclodiphosphate + CMP (R05637, EC 4.6.1.12). Catalysed by 2-C-methyl-D-erythritol 2,4-cyclodiphosphate synthase: ispF (Blut17040_08500).
Step 6: 2-C-Methyl-D-erythritol 2,4-cyclodiphosphate <=> 1-Hydroxy-2-methyl-2-butenyl 4-diphosphate. 2-C-Methyl-D-erythritol 2,4-cyclodiphosphate + 2 Reduced ferredoxin <=> 1-Hydroxy-2-methyl-2-butenyl 4-diphosphate + H2O + 2 Oxidized ferredoxin (R08689, EC 1.17.7.1). Catalysed by (E)-4-hydroxy-3-methylbut-2-enyl-diphosphate synthase: ispG (Blut17040_07220). Alternatively: 1-Hydroxy-2-methyl-2-butenyl 4-diphosphate + H2O + Oxidized flavodoxin <=> 2-C-Methyl-D-erythritol 2,4-cyclodiphosphate + Reduced flavodoxin (R10859, EC 1.17.7.3). Catalysed by (E)-4-hydroxy-3-methylbut-2-enyl-diphosphate synthase: ispG.
Step 7: 1-Hydroxy-2-methyl-2-butenyl 4-diphosphate <=> Isopentenyl diphosphate. 1-Hydroxy-2-methyl-2-butenyl 4-diphosphate + 2 Reduced ferredoxin + 2 H+ <=> Isopentenyl diphosphate + 2 Oxidized ferredoxin + H2O (R05884, EC 1.17.7.4). Catalysed by 4-hydroxy-3-methylbut-2-en-1-yl diphosphate reductase: Blut17040_13090.
Step 8: Isopentenyl diphosphate <=> Dimethylallyl diphosphate. Reaction R01123.

Siroheme biosynthesis, glutamyl-tRNA => siroheme (module M00846, partly present)
Step 1: L-Glutamyl-tRNA(Glu) <=> (S)-4-Amino-5-oxopentanoate. L-Glutamyl-tRNA(Glu) + NADPH + H+ <=> (S)-4-Amino-5-oxopentanoate + tRNA(Glu) + NADP+ (R04109, EC 1.2.1.70). Catalysed by glutamyl-tRNA reductase: hemA (Blut17040_11610).
Step 2: (S)-4-Amino-5-oxopentanoate <=> 5-Aminolevulinate. 5-Aminolevulinate <=> (S)-4-Amino-5-oxopentanoate (R02272, EC 5.4.3.8). Catalysed by glutamate-1-semialdehyde 2,1-aminomutase: hemL (Blut17040_11660).
Step 3: 5-Aminolevulinate <=> Porphobilinogen. 2 5-Aminolevulinate <=> Porphobilinogen + 2 H2O (R00036, EC 4.2.1.24). Catalysed by porphobilinogen synthase: hemB (Blut17040_11650).
Step 4: Porphobilinogen <=> Hydroxymethylbilane. 4 Porphobilinogen + H2O <=> Hydroxymethylbilane + 4 Ammonia (R00084, EC 2.5.1.61). Catalysed by hydroxymethylbilane synthase: hemC (Blut17040_11630).
Step 5: Hydroxymethylbilane <=> Uroporphyrinogen III. Hydroxymethylbilane <=> Uroporphyrinogen III + H2O (R03165, EC 4.2.1.75). Catalysed by uroporphyrinogen III methyltransferase / synthase: cobA (Blut17040_11640).
Step 6: Uroporphyrinogen III <=> Precorrin 2. 2 S-Adenosyl-L-methionine + Uroporphyrinogen III <=> 2 S-Adenosyl-L-homocysteine + Precorrin 2 (R03194, EC 2.1.1.107). Catalysed by uroporphyrinogen III methyltransferase / synthase: cobA.
Step 7: Precorrin 2 <=> Sirohydrochlorin. Precorrin 2 + NAD+ <=> Sirohydrochlorin + NADH + H+ (R03947, EC 1.3.1.76). Catalysed by precorrin-2 dehydrogenase: Blut17040_11620.
Step 8: Sirohydrochlorin <=> Siroheme. Reaction R02864.

Shikimate pathway, phosphoenolpyruvate + erythrose-4P => chorismate (module M00022, partly present)
Step 1: Phosphoenolpyruvate + D-Erythrose 4-phosphate <=> 2-Dehydro-3-deoxy-D-arabino-heptonate 7-phosphate. Phosphoenolpyruvate + D-Erythrose 4-phosphate + H2O <=> 2-Dehydro-3-deoxy-D-arabino-heptonate 7-phosphate + Orthophosphate (R01826, EC 2.5.1.54). Catalysed by 3-deoxy-7-phosphoheptulonate synthase: Blut17040_03460, Blut17040_23500.
Step 2: 2-Dehydro-3-deoxy-D-arabino-heptonate 7-phosphate <=> 3-Dehydroquinate. 2-Dehydro-3-deoxy-D-arabino-heptonate 7-phosphate <=> 3-Dehydroquinate + Orthophosphate (R03083, EC 4.2.3.4). Catalysed by 3-dehydroquinate synthase: aroB (Blut17040_15560).
Step 3: 3-Dehydroquinate <=> 3-Dehydroshikimate. 3-Dehydroquinate <=> 3-Dehydroshikimate + H2O (R03084, EC 4.2.1.10). Catalysed by 3-dehydroquinate dehydratase I: aroD (Blut17040_12990).
Step 4: 3-Dehydroshikimate <=> Shikimate. Reaction R02413.
Step 5: Shikimate <=> Shikimate 3-phosphate. ATP + Shikimate <=> ADP + Shikimate 3-phosphate (R02412, EC 2.7.1.71). Catalysed by shikimate kinase: Blut17040_00120, Blut17040_12900, Blut17040_20680.
Step 6: Shikimate 3-phosphate <=> 5-O-(1-Carboxyvinyl)-3-phosphoshikimate. Phosphoenolpyruvate + Shikimate 3-phosphate <=> Orthophosphate + 5-O-(1-Carboxyvinyl)-3-phosphoshikimate (R03460, EC 2.5.1.19). Catalysed by 3-phosphoshikimate 1-carboxyvinyltransferase: aroA (Blut17040_12200).
Step 7: 5-O-(1-Carboxyvinyl)-3-phosphoshikimate <=> Chorismate. 5-O-(1-Carboxyvinyl)-3-phosphoshikimate <=> Chorismate + Orthophosphate (R01714, EC 4.2.3.5). Catalysed by chorismate synthase: aroC (Blut17040_11680).

Ornithine-ammonia cycle (module M00978, partly present)
Step 1: Ammonia <=> L-Glutamine. ATP + L-Glutamate + Ammonia <=> ADP + Orthophosphate + L-Glutamine (R00253, EC 6.3.1.2). Catalysed by glutamine synthetase: Blut17040_10580, glnA (Blut17040_10870), Blut17040_24900.
Step 2: L-Glutamine <=> Carbamoyl phosphate. 2 ATP + L-Glutamine + HCO3- + H2O <=> 2 ADP + Orthophosphate + L-Glutamate + Carbamoyl phosphate (R00575, EC 6.3.5.5). Catalysed by carbamoyl-phosphate synthase large subunit: carB (Blut17040_04430); carbamoyl-phosphate synthase small subunit: carA (Blut17040_04420).
Step 3: Carbamoyl phosphate <=> L-Citrulline. Carbamoyl phosphate + L-Ornithine <=> Orthophosphate + L-Citrulline (R01398, EC 2.1.3.3). Catalysed by ornithine carbamoyltransferase: argF (Blut17040_00990).
Step 4: L-Citrulline <=> N-(L-Arginino)succinate. ATP + L-Citrulline + L-Aspartate <=> AMP + Diphosphate + N-(L-Arginino)succinate (R01954, EC 6.3.4.5). Catalysed by argininosuccinate synthase: Blut17040_03820.
Step 5: N-(L-Arginino)succinate <=> L-Arginine. N-(L-Arginino)succinate <=> Fumarate + L-Arginine (R01086, EC 4.3.2.1). Catalysed by argininosuccinate lyase: argH (Blut17040_10020).
Step 6: L-Arginine <=> CO2 + Ammonia. Reaction R13308.

Trehalose biosynthesis, D-glucose-1P => trehalose (module M00565, partly present)
Step 1: D-Glucose 1-phosphate <=> ADP-glucose. ATP + D-Glucose 1-phosphate <=> Diphosphate + ADP-glucose (R00948, EC 2.7.7.27). Catalysed by glucose-1-phosphate adenylyltransferase: Blut17040_02910, glgD_1 (Blut17040_02920), Blut17040_32550, glgD_2 (Blut17040_32560).
Step 2: ADP-glucose <=> Amylose. ADP-glucose + Amylose <=> ADP + Amylose (R02421, EC 2.4.1.21). Catalysed by starch synthase: glgA_1 (Blut17040_10560), glgA_2 (Blut17040_23560).
Step 3: Amylose <=> Starch (R02110, EC 2.4.1.18). Catalysed by 1,4-alpha-glucan branching enzyme: glgB_1 (Blut17040_01480), glgB_2 (Blut17040_20480).
Step 4: Starch <=> Maltodextrin. Starch + n H2O <=> (n+1) Maltodextrin (R11261, EC 3.2.1.68). Catalysed by isoamylase: glgX (Blut17040_09570).
Step 5: Maltodextrin <=> 1-alpha-D-[(1->4)-alpha-D-Glucosyl](n-1)-alpha-D-glucopyranoside. Reaction R01824.
Step 6: 1-alpha-D-[(1->4)-alpha-D-Glucosyl](n-1)-alpha-D-glucopyranoside <=> alpha,alpha-Trehalose. Reaction R11256.

Phenylalanine biosynthesis, chorismate => phenylpyruvate => phenylalanine (module M00024, partly present)
Step 1: Chorismate <=> Prephenate (R01715, EC 5.4.99.5). Catalysed by chorismate mutase: Blut17040_28790; chorismate mutase / prephenate dehydratase: pheA (Blut17040_09260).
Step 2: Prephenate <=> Phenylpyruvate. Prephenate <=> Phenylpyruvate + H2O + CO2 (R01373, EC 4.2.1.51). Catalysed by chorismate mutase / prephenate dehydratase: pheA.
Step 3: Phenylpyruvate <=> L-Phenylalanine. L-Phenylalanine + 2-Oxoglutarate <=> Phenylpyruvate + L-Glutamate (R00694, EC 2.6.1.1, 2.6.1.9). Catalysed by histidinol-phosphate aminotransferase: hisC; aspartate aminotransferase: Blut17040_29070.

C10-C20 isoprenoid biosynthesis, bacteria (module M00364, partly present)
Step 1: Dimethylallyl diphosphate + Isopentenyl diphosphate <=> Geranyl diphosphate. Dimethylallyl diphosphate + Isopentenyl diphosphate <=> Diphosphate + Geranyl diphosphate (R01658, EC 2.5.1.1). Catalysed by geranylgeranyl diphosphate synthase, type II: Blut17040_23650.
Step 2: Geranyl diphosphate + Isopentenyl diphosphate <=> trans,trans-Farnesyl diphosphate. Geranyl diphosphate + Isopentenyl diphosphate <=> Diphosphate + trans,trans-Farnesyl diphosphate (R02003, EC 2.5.1.10). Catalysed by geranylgeranyl diphosphate synthase, type II: Blut17040_23650.
Step 3: trans,trans-Farnesyl diphosphate + Isopentenyl diphosphate <=> Geranylgeranyl diphosphate. trans,trans-Farnesyl diphosphate + Isopentenyl diphosphate <=> Diphosphate + Geranylgeranyl diphosphate (R02061, EC 2.5.1.29). Catalysed by geranylgeranyl diphosphate synthase, type II: Blut17040_23650.

Further reactions
  L-Glutamate <=> L-Glutamyl-tRNA(Glu). tRNA(Glu) + L-Glutamate + ATP <=> L-Glutamyl-tRNA(Glu) + Diphosphate + AMP (R05578, EC 6.1.1.17). Catalysed by glutamyl-tRNA synthetase: gltX (Blut17040_23820).
  2-Phosphoglycolate <=> Glycolate. 2-Phosphoglycolate + H2O <=> Glycolate + Orthophosphate (R01334, EC 3.1.3.18). Catalysed by phosphoglycolate phosphatase: Blut17040_08580, Blut17040_21270, Blut17040_23180.
  Glycine <=> L-Serine. 5,10-Methylenetetrahydrofolate + Glycine + H2O <=> Tetrahydrofolate + L-Serine (R00945, EC 2.1.2.1). Catalysed by glycine hydroxymethyltransferase: glyA (Blut17040_07400).
  D-Fructose 6-phosphate <=> D-Mannose 6-phosphate. D-Mannose 6-phosphate <=> D-Fructose 6-phosphate (R00772, EC 5.3.1.8). Catalysed by mannose-6-phosphate isomerase: manA (Blut17040_02260); mannose-1-phosphate guanylyltransferase / mannose-6-phosphate isomerase: Blut17040_14950.
  D-Mannose 1-phosphate <=> GDP-mannose. GTP + D-Mannose 1-phosphate <=> Diphosphate + GDP-mannose (R00885, EC 2.7.7.13). Catalysed by mannose-1-phosphate guanylyltransferase / mannose-6-phosphate isomerase: Blut17040_14950.
  Indoleglycerol phosphate <=> Indole. Indoleglycerol phosphate <=> Indole + D-Glyceraldehyde 3-phosphate (R02340, EC 4.2.1.20). Catalysed by tryptophan synthase alpha chain: trpA; tryptophan synthase beta chain: trpB.
  L-Methionine <=> S-Adenosyl-L-methionine. Orthophosphate + Diphosphate + S-Adenosyl-L-methionine <=> ATP + L-Methionine + H2O (R00177, EC 2.5.1.6). Catalysed by S-adenosylmethionine synthetase: metK_1 (Blut17040_00140), metK_2 (Blut17040_14180).
  2-[(L-Alanin-3-ylcarbamoyl)methyl]-2-hydroxybutanedioate <=> 2-[(2-Aminoethylcarbamoyl)methyl]-2-hydroxybutanedioate. 2-[(L-Alanin-3-ylcarbamoyl)methyl]-2-hydroxybutanedioate <=> 2-[(2-Aminoethylcarbamoyl)methyl]-2-hydroxybutanedioate + CO2 (R12309, EC 4.1.1.117). Catalysed by 2-[(L-alanin-3-ylcarbamoyl)methyl]-2-hydroxybutanedioate decarboxylase: sbnH (Blut17040_33070).
  Acetyl-CoA + Oxaloacetate <=> Citrate. Citrate + CoA <=> Acetyl-CoA + H2O + Oxaloacetate (R00351, EC 2.3.3.1, 2.3.3.5). Catalysed by citrate synthase: Blut17040_17950, Blut17040_20700.
  Citrate <=> cis-Aconitate. Citrate <=> cis-Aconitate + H2O (R01325, EC 4.2.1.3). Catalysed by aconitate hydratase: Blut17040_29200.
  cis-Aconitate <=> Isocitrate. Isocitrate <=> cis-Aconitate + H2O (R01900, EC 4.2.1.3). Catalysed by aconitate hydratase: Blut17040_29200.
  2-Dehydropantoate <=> (R)-Pantoate. (R)-Pantoate + NADP+ <=> 2-Dehydropantoate + NADPH + H+ (R02472, EC 1.1.1.169). Catalysed by 2-dehydropantoate 2-reductase: Blut17040_21070, Blut17040_22950, Blut17040_26170.
  L-Arogenate <=> L-Phenylalanine. L-Arogenate <=> L-Phenylalanine + H2O + CO2 (R00691, EC 4.2.1.51). Catalysed by chorismate mutase / prephenate dehydratase: pheA.
